A KEGG organism pathway
Organism: Streptococcus pneumoniae SPN994039 (serotype 3) (Prokaryotes > Bacteria > Bacilli > Streptococcus)
Projected from a reference pathway through KEGG orthologs, so not all of it need apply to this organism.

## Genes
SPN994039_06890: putative cyclophilin type peptidyl-prolyl cis-trans isomerase [K03767; EC 5.2.1.8]

The pathway described above: Viral life cycle - HIV-1 - Streptococcus pneumoniae SPN994039 (serotype 3)
KEGG pathway spno03250
Class: Genetic Information Processing > Information processing in viruses
